One subsystem of Lactobacillus reuteri ATCC 53608 (Tjmoutinho/Lactobacillus), a genome-scale metabolic model of Limosilactobacillus reuteri subsp. suis: 3 reactions and 3 genes.
The model file names no subsystems; reactions are grouped by the subsystem or pathway that their identifiers have in BiGG, VMH, KEGG or MetaCyc, so a group may be only a fragment of its pathway.

1. 6-Amino-2-oxohexanoate cyclation
   2-Oxo-6-aminocaproate → H2O + H+ + delta1-Piperideine-2-carboxylate  (cytosol)

2. D-2,6-Diaminohexanoic acid 5,6-aminomutase, EC 5.4.3.4
   D-Lysine ⇌ 2,5-Diaminohexanoate  (cytosol)
   Genes: 927703_._3_._peg_._824

3. N2-(D-1-carboxylethyl)-L-lysine:NADP+ oxidoreductase (L-lysine-forming), EC 1.5.1.16
   H2O + NADP + Lysopine ⇌ NADPH + Pyruvate + L-Lysine + H+  (cytosol)
   Genes: 927703_._3_._peg_._1098 or 927703_._3_._peg_._1715

Genes: 927703_._3_._peg_._824, 927703_._3_._peg_._1098, 927703_._3_._peg_._1715

Subsystem: Lysine degradation